Pathway: Ribosome - Klebsiella pneumoniae Kp52.145
KEGG pathway kpnk03010
Organism: Klebsiella pneumoniae Kp52.145 (Prokaryotes > Bacteria > Enterobacteria > Klebsiella)
Genes are placed on KEGG's reference pathway by orthology. The organism may not use every step.
Class: Genetic Information Processing > Translation

[Genes]
  rpsA (BN49_2037): highly similar to 30S ribosomal subunit protein S1 from Escherichia coli strain UTI89 - UPEC (tr|Q1RDU7) [K02945]
  rpsB (BN49_4155): highly similar to 30S ribosomal protein S2 from Klebsiella pneumoniae subsp. pneumoniae strain ATCC 700721 - MGH 78578 (sp|A6T4X1) [K02967]
  rpsC (BN49_0404): highly similar to 30S ribosomal protein S3 from Klebsiella pneumoniae subsp. pneumoniae strain ATCC 700721 - MGH 78578 (sp|A6TEW6) [K02982]
  rpsD (BN49_0420): highly similar to 30S ribosomal protein S4 from Klebsiella pneumoniae subsp. pneumoniae strain ATCC 700721 - MGH 78578 (sp|A6TEU9) [K02986]
  rpsE (BN49_0415): highly similar to 30S ribosomal protein S5 from Klebsiella pneumoniae subsp. pneumoniae strain ATCC 700721 - MGH 78578 (sp|A6TEV5) [K02988]
  rpsF (BN49_4838): highly similar to 30S ribosomal subunit protein S6 from Escherichia coli O111:H-(strain 11128 - EHEC (tr|C8ULY7) [K02990]
  rpsG (BN49_0391): highly similar to 30S ribosomal protein S7 from Citrobacter koseri strain ATCC BAA-895 - CDC 4225-83 - SGSC4696 (sp|A8AQM9) [K02992]
  rpsH (BN49_0412): highly similar to 30S ribosomal protein S8 from Klebsiella pneumoniae subsp. pneumoniae strain ATCC 700721 - MGH 78578 (sp|A6TEV8) [K02994]
  rpsI (BN49_0491): highly similar to 30S ribosomal protein S9 from Shigella flexneri serotype 5b strain 8401 (sp|Q0T058) [K02996]
  rpsJ (BN49_0397): highly similar to 30S ribosomal protein S10 from Klebsiella variicola strain At-22 (tr|D3RE95) [K02946]
  rpsL (BN49_0390): highly similar to 30S ribosomal protein S12 from Klebsiella pneumoniae subsp. pneumoniae strain ATCC 700721 - MGH 78578 (sp|A6TEY0) [K02950]
  rpsM (BN49_0419): highly similar to 30S ribosomal protein S13 from Klebsiella pneumoniae subsp. pneumoniae strain ATCC 700721 - MGH 78578 (sp|A6TEV1) [K02952]
  rpsN (BN49_0411): highly similar to 30S ribosomal protein S14 from Klebsiella pneumoniae strain 342 (sp|B5XNA6) [K02954]
  rpsO (BN49_0544): highly similar to 30S ribosomal protein S15 from Klebsiella pneumoniae subsp. pneumoniae strain ATCC 700721 - MGH 78578 (sp|A6TEI4) [K02956]
  rpsP (BN49_1166): highly similar to 30S ribosomal protein S16 from Klebsiella pneumoniae subsp. pneumoniae strain ATCC 700721 - MGH 78578 (sp|A6TCL7) [K02959]
  rpsQ (BN49_0407): highly similar to 30S ribosomal protein S17 from Klebsiella pneumoniae subsp. pneumoniae strain ATCC 700721 - MGH 78578 (sp|A6TEW3) [K02961]
  rpsR (BN49_4836): highly similar to putative 30S ribosomal subunit protein S18 from Escherichia coli O111:H-strain 11128 - EHEC (tr|C8ULY5) [K02963]
  rpsS (BN49_0402): highly similar to 30S ribosomal protein S19 from Salmonella typhimurium (sp|P66491) [K02965]
  rpsT (BN49_4322): highly similar to 30S ribosomal protein S20 from Klebsiella pneumoniae strain 342 (sp|B5Y237) [K02968]
  rpsU (BN49_0634): highly similar to 30S ribosomal protein S21 from Escherichia coli O111:H-strain 11128 - EHEC (tr|C8UG24) [K02970]
  rplA (BN49_4478): highly similar to 50S ribosomal protein L1 from Klebsiella pneumoniae subsp. pneumoniae strain ATCC 700721 - MGH 78578 (sp|A6TGN6) [K02863]
  rplB (BN49_0401): highly similar to 50S ribosomal protein L2 from Klebsiella pneumoniae subsp. pneumoniae strain ATCC 700721 - MGH 78578 (sp|A6TEW9) [K02886]
  rplC (BN49_0398): highly similar to 50S ribosomal protein L3 from Klebsiella pneumoniae subsp. pneumoniae strain ATCC 700721 - MGH 78578 (sp|A6TEX2) [K02906]
  rplD (BN49_0399): highly similar to 50S ribosomal protein L4 from Klebsiella pneumoniae subsp. pneumoniae strain ATCC 700721 - MGH 78578 (sp|A6TEX1) [K02926]
  rplE (BN49_0410): highly similar to 50S ribosomal protein L5 from Shigella sonnei strain Ss046 (sp|Q3YWV1) [K02931]
  rplF (BN49_0413): highly similar to 50S ribosomal protein L6 from Klebsiella pneumoniae subsp. pneumoniae strain ATCC 700721 - MGH 78578 (sp|A6TEV7) [K02933]
  rplL (BN49_4476): highly similar to 50S ribosomal protein L7-L12 from Klebsiella pneumoniae subsp. pneumoniae strain ATCC 700721 - MGH 78578 (sp|A6TGN9) [K02935]
  rplI (BN49_4835): highly similar to putative ribosomal protein L9 from Salmonella enterica (tr|B5N968) [K02939]
  rplJ (BN49_4477): highly similar to 50S ribosomal protein L10 from Salmonella typhimurium (sp|P0A297) [K02864]
  rplK (BN49_4479): highly similar to 50S ribosomal protein L11 from Klebsiella pneumoniae subsp. pneumoniae strain ATCC 700721 - MGH 78578 (sp|A6TGN5) [K02867]
  rplM (BN49_0490): highly similar to 50S ribosomal protein L13 from Klebsiella pneumoniae subsp. pneumoniae strain ATCC 700721 - MGH 78578 (sp|A6TEN9) [K02871]
  rplN (BN49_0408): highly similar to 50S ribosomal protein L14 from Klebsiella pneumoniae subsp. pneumoniae strain ATCC 700721 - MGH 78578 (sp|A6TEW2) [K02874]
  rl15 (BN49_0417): highly similar to 50S ribosomal protein L15 from Klebsiella pneumoniae subsp. pneumoniae strain ATCC 700721 - MGH 78578 (sp|A6TEV3) [K02876]
  rplP (BN49_0405): highly similar to 50S ribosomal protein L16 from Klebsiella pneumoniae subsp. pneumoniae strain ATCC 700721 - MGH 78578 (sp|A6TEW5) [K02878]
  rplQ (BN49_0422): highly similar to 50S ribosomal protein L17 from Klebsiella pneumoniae subsp. pneumoniae strain ATCC 700721 - MGH 78578 (sp|A6TEU7) [K02879]
  rplR (BN49_0414): highly similar to 50S ribosomal protein L18 from Shigella flexneri (sp|P0C021) [K02881]
  rplS (BN49_1169): highly similar to 50S ribosomal protein L19 from Klebsiella pneumoniae subsp. pneumoniae strain ATCC 700721 - MGH 78578 (sp|A6TCL4) [K02884]
  rplT (BN49_3285): highly similar to 50S ribosomal protein L20 from Escherichia coli strain ATCC 55124 - KO11 (tr|E8Y6R0) [K02887]
  rplU (BN49_0524): highly similar to 50S ribosomal protein L21 from Klebsiella pneumoniae subsp. pneumoniae strain ATCC 700721 - MGH 78578 (sp|A6TEK5) [K02888]
  rplV (BN49_0403): highly similar to 50S ribosomal protein L22 from Klebsiella pneumoniae subsp. pneumoniae strain ATCC 700721 - MGH 78578 (sp|A6TEW7) [K02890]
  rplW (BN49_0400): highly similar to 50S ribosomal protein L23 from Salmonella typhimurium (sp|Q7CPL3) [K02892]
  rplX (BN49_0409): highly similar to 50S ribosomal protein L24 from Shigella sonnei strain Ss046 (sp|Q3YWV0) [K02895]
  rplY (BN49_3835): highly similar to 50S ribosomal protein L25 from Klebsiella pneumoniae subsp. pneumoniae strain ATCC 700721 - MGH 78578 (sp|A6TBR5) [K02897]
  rpmB (BN49_0128): highly similar to 50S ribosomal protein L28 from Shigella sonnei (sp|Q3YVZ9) [K02902]
  rpmC (BN49_0406): highly similar to 50S ribosomal protein L29 from Klebsiella pneumoniae subsp. pneumoniae strain ATCC 700721 - MGH 78578 (sp|A6TEW4) [K02904]
  rpmD (BN49_0416): highly similar to 50S ribosomal protein L30 from Salmonella typhimurium (sp|P0A2A7) [K02907]
  rpmE2 (BN49_1410): highly similar to 50S ribosomal protein L31 type [K02909]
  rpmF (BN49_2174): highly similar to 50S ribosomal protein L32 from Klebsiella pneumoniae subsp. pneumoniae strain ATCC 700721 - MGH 78578 (sp|A6T7E9) [K02911]
  rpmG (BN49_0129): highly similar to 50S ribosomal protein L33 from Klebsiella pneumoniae subsp. pneumoniae strain ATCC 700721 - MGH 78578 (sp|A6TFM7) [K02913]
  rpmI (BN49_3286): highly similar to 50S ribosomal protein L35 from Escherichia coli O55:H7 strain CB9615 - EPEC (tr|D3QUR1) [K02916]
  rpmJ (BN49_1411): highly similar to 50S ribosomal protein L36 from Klebsiella pneumoniae subsp. pneumoniae strain ATCC 700721 - MGH 78578 (sp|A6T5L7) [K02919]
  Small Subunit Ribosomal RNA (ssuRNA-2): ssuRNA; SSU ribosomal RNA [K01977]
  Small Subunit Ribosomal RNA (ssuRNA-1): ssuRNA; SSU ribosomal RNA [K01977]
  Large Subunit Ribosomal RNA (lsuRNA-4): lsuRNA; LSU ribosomal RNA [K01980]
  Large Subunit Ribosomal RNA (lsuRNA-2): lsuRNA; LSU ribosomal RNA [K01980]
  Large Subunit Ribosomal RNA (lsuRNA-3): lsuRNA; LSU ribosomal RNA [K01980]
  5S_RNA-1: 5S RNA [K01985]
  5S_RNA-3: 5S RNA [K01985]
